Valine, leucine and isoleucine biosynthesis in Yarrowia lipolytica CLIB122
Subsystem of blankName (JBiaggi/GECKO), a genome-scale metabolic model of Yarrowia lipolytica CLIB122. It holds 31 reactions and 13 genes.

reaction | equation | compartment | EC | gene rule | PMID
valine transaminase | L-valine + 2-oxoglutarate + 0.0095703 prot_Q6CAN4 -> L-glutamate + 3-methyl-2-oxobutanoate | cytoplasm | - | YALI0D01265g | - Closed in the default model.
2-isopropylmalate synthase | H2O + 3-methyl-2-oxobutanoate + acetyl-CoA + 1.28896 prot_Q6CFF6 -> H+_p+1 + 2-isopropylmalate + CoA | cytoplasm | - | YALI0B07447g | -
2-oxo-4-methyl-3-carboxypentanoate decarboxylation | H+_p+1 + (2S)-2-isopropyl-3-oxosuccinate + 39.9625 prot_Q6CAN4 -> 4-methyl-2-oxopentanoate + CO2 | cytoplasm | - | YALI0D01265g | - Closed in the default model.
2-isopropylmalate hydratase (reversible) | 2-isopropylmalate + 3.12666 prot_Q6CG29 -> H2O + 2-isopropylmaleic acid | cytoplasm | - | YALI0B01364g | -
2-isopropylmalate hydratase | H2O + 2-isopropylmaleic acid + 0.313507 prot_Q6CG29 -> 2-isopropylmalate | cytoplasm | - | YALI0B01364g | -
3-isopropylmalate dehydratase (reversible) | H2O + 2-isopropylmaleic acid + 0.313507 prot_Q6CG29 -> (2R,3S)-3-isopropylmalate | cytoplasm | - | YALI0B01364g | -
3-isopropylmalate dehydratase | (2R,3S)-3-isopropylmalate + 1.43323 prot_Q6CG29 -> H2O + 2-isopropylmaleic acid | cytoplasm | - | YALI0B01364g | -
3-isopropylmalate dehydrogenase | (2R,3S)-3-isopropylmalate + NAD + 0.301104 prot_P18120 -> H+_p+1 + NADH + (2S)-2-isopropyl-3-oxosuccinate | cytoplasm | - | YALI0C00407g | -
valyl-tRNA synthetase | L-valine + tRNA(Val) + ATP + 0.655356 prot_Q6C109 -> Val-tRNA(Val)_C20H30N6O11PR(C5H8O6PR)n + diphosphate + AMP | cytoplasm | - | YALI0F20218g | -
dihydroxy-acid dehydratase (2,3-dihydroxy-3-methylbutanoate) | (R)-2,3-dihydroxy-3-methylbutanoate [mitochondrion] + 8.53541 prot_Q6CAY2 [cytoplasm] -> H2O [mitochondrion] + 3-methyl-2-oxobutanoate [mitochondrion] | several | - | YALI0C23408g | -
valine transaminase, mitochondiral (reversible) | L-glutamate [mitochondrion] + 3-methyl-2-oxobutanoate [mitochondrion] + 0.0110036 prot_Q6CAN4 [cytoplasm] -> L-valine [mitochondrion] + 2-oxoglutarate [mitochondrion] | several | - | YALI0D01265g | -
valine transaminase, mitochondiral | L-valine [mitochondrion] + 2-oxoglutarate [mitochondrion] + 0.0095703 prot_Q6CAN4 [cytoplasm] -> L-glutamate [mitochondrion] + 3-methyl-2-oxobutanoate [mitochondrion] | several | - | YALI0D01265g | -
isoleucine transaminase (reversible) | L-glutamate [mitochondrion] + (S)-3-methyl-2-oxopentanoate [mitochondrion] + 0.0110036 prot_Q6CAN4 [cytoplasm] -> 2-oxoglutarate [mitochondrion] + L-isoleucine [mitochondrion] | several | - | YALI0D01265g | -
isoleucine transaminase | 2-oxoglutarate [mitochondrion] + L-isoleucine [mitochondrion] + 0.0110036 prot_Q6CAN4 [cytoplasm] -> L-glutamate [mitochondrion] + (S)-3-methyl-2-oxopentanoate [mitochondrion] | several | - | YALI0D01265g | -
leucine transaminase (reversible) | L-glutamate [mitochondrion] + 4-methyl-2-oxopentanoate [mitochondrion] + 0.0110036 prot_Q6CAN4 [cytoplasm] -> 2-oxoglutarate [mitochondrion] + L-leucine [mitochondrion] | several | - | YALI0D01265g | -
leucine transaminase | 2-oxoglutarate [mitochondrion] + L-leucine [mitochondrion] + 0.0131725 prot_Q6CAN4 [cytoplasm] -> L-glutamate [mitochondrion] + 4-methyl-2-oxopentanoate [mitochondrion] | several | - | YALI0D01265g | -
leucyl-tRNA synthetase | ATP [mitochondrion] + L-leucine [mitochondrion] + tRNA(Leu), mitchondrial [mitochondrion] + 0.676741 prot_Q6C363 [cytoplasm] -> diphosphate [mitochondrion] + AMP [mitochondrion] + Leu-tRNA(Leu)_C21H32N6O11PR(C5H8O6PR)n [mitochondrion] | several | - | YALI0F02299g | -
isoleucyl-tRNA synthetase | ATP [mitochondrion] + L-isoleucine [mitochondrion] + tRNA(Ile), mitchondrial [mitochondrion] + 0.375238 prot_Q6CCB9 [cytoplasm] -> diphosphate [mitochondrion] + AMP [mitochondrion] + Ile-tRNA(Ile)_C21H32N6O11PR(C5H8O6PR)n [mitochondrion] | several | - | YALI0C10780g | -
2-isopropylmalate synthase | H2O [mitochondrion] + 3-methyl-2-oxobutanoate [mitochondrion] + acetyl-CoA [mitochondrion] + 1.28896 prot_Q6CFF6 [cytoplasm] -> H+_p+1 [mitochondrion] + 2-isopropylmalate [mitochondrion] + CoA [mitochondrion] | several | - | YALI0B07447g | -
2-aceto-2-hydroxybutanoate synthase | H+_p+1 [mitochondrion] + 2-oxobutanoate [mitochondrion] + pyruvate [mitochondrion] + 0.169605 prot_Q6CDI5 [cytoplasm] -> (S)-2-acetyl-2-hydroxybutanoate [mitochondrion] + CO2 [mitochondrion] | several | - | YALI0C00253g | -
ketol-acid reductoisomerase (2-aceto-2-hydroxybutanoate) | NADPH [mitochondrion] + H+_p+1 [mitochondrion] + (S)-2-acetyl-2-hydroxybutanoate [mitochondrion] + 12.517 prot_Q6CAF8 [cytoplasm] -> NADP(+) [mitochondrion] + (2R,3R)-2,3-dihydroxy-3-methylpentanoate [mitochondrion] | several | - | YALI0D03135g | -
dihydroxy-acid dehydratase (2,3-dihydroxy-3-methylpentanoate) | (2R,3R)-2,3-dihydroxy-3-methylpentanoate [mitochondrion] + 7.14982 prot_Q6CAY2 [cytoplasm] -> H2O [mitochondrion] + (S)-3-methyl-2-oxopentanoate [mitochondrion] | several | - | YALI0C23408g | -
2-aceto-2-hydroxybutanoate synthase | H+_p+1 [mitochondrion] + 2-oxobutanoate [mitochondrion] + pyruvate [mitochondrion] + 0.0731221 prot_Q6CCG2 [cytoplasm] + 0.169605 prot_Q6CDI5 [cytoplasm] -> (S)-2-acetyl-2-hydroxybutanoate [mitochondrion] + CO2 [mitochondrion] | several | - | YALI0C09636g and YALI0C00253g | -
2-oxo-4-methyl-3-carboxypentanoate decarboxylation | H+_p+1 [mitochondrion] + (2S)-2-isopropyl-3-oxosuccinate [mitochondrion] + 0.34153 prot_Q6CAN4 [cytoplasm] -> CO2 [mitochondrion] + 4-methyl-2-oxopentanoate [mitochondrion] | several | - | YALI0D01265g | -
acetolactate synthase | H+_p+1 [mitochondrion] + 2 pyruvate [mitochondrion] + 0.169605 prot_Q6CDI5 [cytoplasm] -> 2-acetyllactic acid [mitochondrion] + CO2 [mitochondrion] | several | - | YALI0C00253g | -
acetolactate synthase | H+_p+1 [mitochondrion] + 2 pyruvate [mitochondrion] + 0.0731221 prot_Q6CCG2 [cytoplasm] + 0.169605 prot_Q6CDI5 [cytoplasm] -> 2-acetyllactic acid [mitochondrion] + CO2 [mitochondrion] | several | - | YALI0C09636g and YALI0C00253g | -
valyl-tRNA synthetase | L-valine [mitochondrion] + tRNA(Val), mitchondrial [mitochondrion] + ATP [mitochondrion] + 0.655356 prot_Q6C109 [cytoplasm] -> Val-tRNA(Val)_C20H30N6O11PR(C5H8O6PR)n [mitochondrion] + diphosphate [mitochondrion] + AMP [mitochondrion] | several | - | YALI0F20218g | -
isoleucine transaminase | 2-oxoglutarate + L-isoleucine + 0.0110036 prot_Q6CAN4 -> L-glutamate + (S)-3-methyl-2-oxopentanoate | cytoplasm | - | YALI0D01265g | - Closed in the default model.
isoleucyl-tRNA synthetase | ATP + L-isoleucine + tRNA(Ile) + 0.427957 prot_Q6CIA2 -> diphosphate + Ile-tRNA(Ile)_C21H32N6O11PR(C5H8O6PR)n + AMP | cytoplasm | - | YALI0A00264g | -
leucine transaminase | 2-oxoglutarate + L-leucine + 0.0131725 prot_Q6CAN4 -> L-glutamate + 4-methyl-2-oxopentanoate | cytoplasm | - | YALI0D01265g | - Closed in the default model.
leucyl-tRNA synthetase | ATP + L-leucine + tRNA(Leu) + 0.913178 prot_Q6C4Q2 -> diphosphate + Leu-tRNA(Leu)_C21H32N6O11PR(C5H8O6PR)n + AMP | cytoplasm | - | YALI0E24607g | -

Genes: YALI0D01265g, YALI0F20218g, YALI0C00253g, YALI0C09636g, YALI0B01364g, YALI0B07447g, YALI0C23408g, YALI0C00407g, YALI0A00264g, YALI0C10780g, YALI0D03135g, YALI0E24607g, YALI0F02299g